One subsystem of AGORA2 Bacillus cereus VDM062, a genome-scale metabolic model of Bacillus cereus VDM062, version 2.01: 19 reactions and 43 genes.

1. Acetyl Coenzyme A C-Acetyltransferase, EC 2.3.1.9
   2 Acetyl-CoA <=> Acetoacetyl-CoA + CoA  (cytosol)
   Genes: IKS_RS02320 or (IKS_RS11215 or IKS_RS04055 or IKS_RS08985) or (WP_001206332.1 or WP_002128911.1 or IKS_RS08985 or IKS_RS04055 or IKS_RS11215 or WP_002192725.1 or WP_002089769.1)

2. 2-Aminomuconate Reductase, EC 1.5.1.-
   2-aminomuconate(2-) + H2O + H+ + NADPH => 2-oxoadipate(2-) + NADP+ + Ammonium  (cytosol)
   Genes: WP_002029484.1

3. anthranilate synthase, EC 4.1.3.27
   chorismate + L-glutamine => anthranilate + L-glutamate + H+ + Pyruvate  (cytosol)
   Genes: 1053250.3.4564_2.peg or 1053250.3.4565_1.peg

4. anthranilate phosphoribosyltransferase, EC 2.4.2.18
   anthranilate + 5-Phospho-alpha-D-ribose 1-diphosphate => Diphosphate + N-(5-Phospho-D-ribosyl)anthranilate  (cytosol)
   Genes: 1053250.3.4563_5.peg

5. phosphoribosylanthranilate isomerase, EC 5.3.1.24
   N-(5-Phospho-D-ribosyl)anthranilate <=> 1-(2-Carboxyphenylamino)-1-deoxy-D-ribulose 5-phosphate  (cytosol)
   Genes: 1053250.3.4561_6.peg

6. indole-3-glycerol-phosphate synthase, EC 4.1.1.48
   1-(2-Carboxyphenylamino)-1-deoxy-D-ribulose 5-phosphate + H+ => C-(3-Indolyl)-glycerol 3-phosphate + CO2 + H2O  (cytosol)
   Genes: 1053250.3.4562_9.peg

7. tryptophan synthase (indoleglycerol phosphate), EC 4.2.1.20
   C-(3-Indolyl)-glycerol 3-phosphate + L-serine => Glyceraldehyde 3-phosphate + H2O + L-tryptophan  (cytosol)
   Genes: 1053250.3.4559_10.peg or 1053250.3.4560_11.peg

8. (1S,2R)-1-C-(indol-3-yl)glycerol 3-phosphate, EC 4.2.1.20
   C-(3-Indolyl)-glycerol 3-phosphate <=> Glyceraldehyde 3-phosphate + Indole  (cytosol)
   Genes: (IKS_RS22240 and IKS_RS22235) or IKS_RS06695

9. tryptophan synthase (indole), EC 4.2.1.122, 4.2.1.20
   Indole + L-serine => H2O + L-tryptophan  (cytosol)
   Genes: (IKS_RS22235 and IKS_RS22240) or IKS_RS06695

10. Tryptophan 2-monooxygenase, EC 1.13.12.3
   O2 + L-tryptophan => CO2 + H2O + Indole-3-acetamide  (cytosol)
   Genes: IKS_RS19125 or IKS_RS18660

11. L-Tryptophan:Oxygen 2, 3-Oxidoreductase (Decyclizing), EC 1.13.11.11, 1.13.11.52
   O2 + L-tryptophan => N-formyl-L-kynurenine  (cytosol)
   Genes: (IKS_RS15060 or WP_002127699.1) or (WP_002127699.1 or IKS_RS15060)

12. N-Formyl-L-Kynurenine Amidohydrolase, EC 3.5.1.9
   N-formyl-L-kynurenine + H2O => L-kynurenine + Formate + H+  (cytosol)
   Genes: IKS_RS15055 or WP_002032714.1

13. anthranilate synthase 2, EC 4.1.3.27
   chorismate + Ammonium => anthranilate + H2O + H+ + Pyruvate  (cytosol)
   Genes: (IKS_RS22260 and IKS_RS22265) or (IKS_RS17030 or WP_002031847.1)

14. 5-(2-Formylethyl)-4,6-dihydroxypicolinate: NADP+ Oxidoreductase
   5-(beta-Formylethyl)-4,6-dihydroxypicolinate + H2O + NADP+ <=> 5-(beta-Carboxyethyl)-4,6-dihydroxypicolinate + 2 H+ + NADPH  (cytosol)
   Genes: IKS_RS16630 or WP_002189587.1 or IKS_RS10350 or WP_002014577.1

15. 5-(2-Formylethyl)-4,6-dihydroxypicolinate: NAD+ Oxidoreductase
   5-(beta-Formylethyl)-4,6-dihydroxypicolinate + H2O + NAD+ <=> 5-(beta-Carboxyethyl)-4,6-dihydroxypicolinate + 2 H+ + NADH  (cytosol)
   Genes: IKS_RS10350 or WP_002014577.1 or IKS_RS16630 or WP_002189587.1

16. 3-Hydroxy-L-Kynurenine Hydrolase, EC 3.7.1.3
   H2O + 3-hydroxy-L-kynurenine => 3-hydroxyanthranilate + L-alanine  (cytosol)
   Genes: WP_002032712.1 or IKS_RS15050

17. Catalase, EC 1.11.1.6
   2 3-hydroxyanthranilate + 4 O2 => Cinnavalininate + 2 Hydrogen peroxide + 4 H+ + 2 superoxide  (cytosol)
   Genes: IKS_RS22690 or IKS_RS13710 or WP_002188737.1 or IKS_RS05190 or WP_002190022.1

18. Picolinic Acid Decarboxylase, EC 4.1.1.45
   cis,cis-2-amino-3-(3-oxoprop-1-enyl)but-2-enedioate + H+ => 2-aminomuconate 6-semialdehyde(1-) + CO2  (cytosol)
   Genes: WP_002034448.1

19. serotonin O-methyltransferase
   5-Methyltetrahydrofolate + Serotonin <=> 5-Methoxytryptamine + H+ + 5,6,7,8-Tetrahydrofolate  (cytosol)
   Genes: IKS_RS22405 or WP_002186420.1

Subsystem: Tryptophan metabolism